Pathway: Base excision repair - Borreliella burgdorferi CA382
KEGG pathway bbur03410
Organism: Borreliella burgdorferi CA382 (Prokaryotes > Bacteria > Spirochaetota > Borreliella)
The steps and any description are KEGG's general ones. This genome's genes are matched to them by orthology.
Class: Genetic Information Processing > Replication and repair

## Genes
  L144_03670: endonuclease III [K10773; EC 3.2.2.-, 4.2.99.18]
  L144_00265: uracil-DNA glycosylase [K03648; EC 3.2.2.27]
  L144_02070: 3-methyladenine DNA glycosylase [K03652; EC 3.2.2.21]
  L144_00070: hypothetical protein [K21929; EC 3.2.2.27]
  L144_02610: exodeoxyribonuclease III [K01142; EC 3.1.11.2]
  L144_02680: DNA polymerase I [K02335; EC 2.7.7.7]
  L144_01250: single-stranded-DNA-specific exonuclease RecJ [K07462; EC 3.1.-.-]
  ligA (L144_02700): NAD-dependent DNA ligase LigA [K01972; EC 6.5.1.2]
